A KEGG organism pathway
Organism: Wolbachia endosymbiont of Brugia pahangi (Prokaryotes > Bacteria > Alphaproteobacteria > Wolbachia)
The steps and any description are KEGG's general ones. This genome's genes are matched to them by orthology.

## Genes
* nth (WBP_0400): endonuclease III [K10773; EC 3.2.2.-, 4.2.99.18]
* WBP_0594: DNA-3-methyladenine glycosylase family protein [K03652; EC 3.2.2.21]
* mutM (WBP_0093): formamidopyrimidine-DNA glycosylase [K10563; EC 3.2.2.23, 4.2.99.18]
* WBP_0934: uracil-DNA glycosylase, 4 family protein [K21929; EC 3.2.2.27]
* xth (WBP_0870): exodeoxyribonuclease III [K01142; EC 3.1.11.2]
* recJ (WBP_0947): single-stranded-DNA-specific exonuclease RecJ [K07462; EC 3.1.-.-]
* ligA (WBP_0143): DNA ligase, NAD-dependent [K01972; EC 6.5.1.2]

The pathway described above: Base excision repair - Wolbachia endosymbiont of Brugia pahangi
KEGG pathway web03410
Class: Genetic Information Processing > Replication and repair

Base excision repair (BER) is the predominant DNA damage repair pathway for the processing of small base lesions, derived from oxidation and alkylation damages. BER is normally defined as DNA repair initiated by lesion-specific DNA glycosylases and completed by either of the two sub-pathways: short-patch BER where only one nucleotide is replaced and long-patch BER where 2-13 nucleotides are replaced. Each sub-pathway of BER relies on the formation of protein complexes that assemble at the site of the DNA lesion and facilitate repair in a coordinated fashion. This process of complex formation appears to provide an increase in specificity and efficiency to the BER pathway, thereby facilitating the maintenance of genome integrity by preventing the accumulation of highly toxic repair intermediates.
